Organism: Bos taurus
Category: Metabolite Pathway / Metabolic
Propagated by homology from SMP0018170

Reactions among these elements:
1. Dihydroxyacetone phosphate + NADH => Glycerol 3-phosphate + NAD; enzyme: Glycerol-3-phosphate dehydrogenase [NAD(+)], cytoplasmic (GPD1)
2. LysoPA(16:0/0:0) + Eicosapentaenoyl-CoA => Coenzyme A + PA(16:0/20:5(5Z,8Z,11Z,14Z,17Z)); enzyme: 1-Acyl-sn-glycerol-3-phosphate acyltransferase (AGPAT1)
3. PA(16:0/20:5(5Z,8Z,11Z,14Z,17Z)) + Water => DG(16:0/20:5(5Z,8Z,11Z,14Z,17Z)/0:0) + Phosphate; enzyme: Phosphatidate phosphatase

Proteins:
Glycerol-3-phosphate dehydrogenase [NAD(+)], cytoplasmic (GPD1, Q5EA88)

Metabolites:
Coenzyme A; DG(16:0/20:5(5Z,8Z,11Z,14Z,17Z)/0:0); Dihydroxyacetone phosphate; Eicosapentaenoyl-CoA; Glycerol 3-phosphate; Hydrogen Ion; LysoPA(16:0/0:0); NAD; NADH; PA(16:0/20:5(5Z,8Z,11Z,14Z,17Z)); Phosphate; TG(16:0/20:5(5Z,8Z,11Z,14Z,17Z)/16:0); Water

Summary:
A triglyceride (TG, triacylglycerol, TAG, or triacylglyceride) is an ester derived from glycerol and three fatty acids. Triglycerides are the main constituents of body fat in humans and other animals, as well as vegetable fat. They are also present in the blood to enable the bidirectional transference of adipose fat and blood glucose from the liver, and are a major component of human skin oils. (Wikipedia) De novo biosynthesis of triglycerides is also known as the phosphatidic acid pathway, and it is mainly associated with the liver and adipose tissue. All membrane-localized enzymes are coloured dark green in the image. First, dihydroxyacetone phosphate (or glycerone phosphate) from glycolysis is used by the cytosolic enzyme glycerol-3-phosphate dehydrogenase [NAD(+)] to synthesize sn-glycerol 3-phosphate. Second, the mitochondrial outer membrane enzyme glycerol-3-phosphate acyltransferase esterifies an acyl-group to the sn-1 position of sn-glycerol 3-phosphate to form 1-acyl-sn-glycerol 3-phosphate (lysophosphatidic acid or LPA). The next three steps are localized to the endoplasmic reticulum membrane. The enzyme 1-acyl-sn-glycerol-3-phosphate acyltransferase converts LPA into phosphatidic acid (1,2-diacyl-sn-glycerol 3-phosphate) by esterifying an acyl-group to the sn-2 position of the glycerol backbone. Next, magnesium-dependent phosphatidate phosphatase catalyzes the conversion of phosphatidic acid into diacylglycerol. Last, the enzyme diacylglycerol O-acyltransferase synthesizes triacylglycerol from diacylglycerol and a fatty acyl-CoA.

References:
PMID 16305752, PMID 16276094, PMID 11860120, PMID 19393038, PMID 11827942, PMID 12077321

Pathway: De Novo Triacylglycerol Biosynthesis TG(16:0/20:5(5Z,8Z,11Z,14Z,17Z)/16:0) (SMP0152103)